L_lactis_fbc_delGLNS (behzadk/ParaGEM): Cell wall
Organism: an organism or community that the file does not name
8 reactions and 4 genes.
The model file names no subsystems; reactions are grouped by the subsystem or pathway that their identifiers have in BiGG, VMH, KEGG or MetaCyc, so a group may be only a fragment of its pathway.

- 2400 UDPglucose + 2400 CDPglycerol + Diglucosyl 1 2 diacylglycerol -> 2400 CMP + 4800 H+ + 2400 UDP + Lipoteichoic acid n24 linked glucose substituted in the cytosol. Lipoteichoic acid synthesis  n24   linked  glucose substituted, no gene assigned.
- 2400 UDP-N-acetyl-D-glucosamine + 2400 CDPglycerol + Diglucosyl 1 2 diacylglycerol -> 2400 CMP + 4800 H+ + 2400 UDP + Lipoteichoic acid n24 linked N acetyl D glucosamine in the cytosol. Lipoteichoic acid synthesis  n24   linked  N acetylglucosamine substituted, no gene assigned.
- 2400 D-Alanine + 2400 ATP + 2400 H2O + 2400 CDPglycerol + Diglucosyl 1 2 diacylglycerol -> 2400 AMP + 2400 CMP + 4800 H+ + 2400 Diphosphate + Lipoteichoic acid n24 linked D alanine substituted in the cytosol. Lipoteichoic acid synthesis  n24   unliked  D alanine substituted, encoded by AAK05356_1 and AAK05357_1 and AAK05358_1 and AAK05359_1.
- 2400 CDPglycerol + Diglucosyl 1 2 diacylglycerol -> 2400 CMP + 2400 H+ + Lipoteichoic acid n24 linked unsubstituted in the cytosol. Lipoteichoic acid synthesis  n24   linked  unsubstituted, no gene assigned.
- Undecaprenyl-diphospho-N-acetylmuramoyl-(N-acetylglucosamine)-L-ala-D-glu-meso-2,6-diaminopimeloyl-D-ala-D-ala -> H+ + Undecaprenyl diphosphate + Peptidoglycan subunit of Bacillus subtilis in the cytosol. Peptidoglycan subunit synthesis, no gene assigned.
- UDP-N-acetyl-D-glucosamine + UDP-N-acetyl-D-mannosamine + 45 CDPglycerol -> 45 CMP + 46 H+ + UDP + UMP + Glycerol teichoic acid n45 unlinked unsubstituted in the cytosol. Glycerol teichoic acid  n45   unlinked  unsubstituted, no gene assigned.
- 45 D-Alanine + 45 ATP + 45 H2O + UDP-N-acetyl-D-glucosamine + UDP-N-acetyl-D-mannosamine + 45 CDPglycerol -> 45 AMP + 45 CMP + 91 H+ + 45 Diphosphate + UDP + UMP + Glycerol teichoic acid n45 unlinked D ala substituted in the cytosol. Glycerol teichoic acid  n45   unlinked  D ala substituted, no gene assigned.
- H2O + UDP-N-acetyl-D-glucosamine + UDP-N-acetyl-D-mannosamine + 45 UDPglucose + 45 CDPglycerol -> 45 CMP + 91 H+ + 46 UDP + UMP + Glycerol teichoic acid n45 unlinked glucose substituted in the cytosol. Glycerol teichoic acid  n45   unlinked  glucose substituted, no gene assigned.

Genes: AAK05356_1, AAK05357_1, AAK05358_1, AAK05359_1